One subsystem of P. pastoris model iMT1026 v3 (edkerk/pcSecYeastSpecies), a genome-scale metabolic model of Komagataella phaffii GS115: 17 reactions and 11 genes.

- ATP + Dephospho-CoA -> H+ + ADP + CoA in the mitochondrion. dephospho-CoA kinase, mitochondrial (EC 2.7.1.24), no gene assigned.
- H+ + ATP + FMN -> Diphosphate + FAD in the mitochondrion. FMN adenylyltransferase (EC 2.7.7.2), no gene assigned.
- H+ + NADH + FMN -> NAD+ + Reduced FMN in the cytoplasm. FMN reductase (EC 1.5.1.-, 1.5.1.36, 1.5.1.39), no gene assigned.
- H2O + ATP + 5-Formyltetrahydrofolate -> H+ + Phosphate + ADP + 10-Formyltetrahydrofolate in the cytoplasm. formate-tetrahydrofolate ligase, no gene assigned.
- ATP + L-Alanine + tRNA(Ala) -> Diphosphate + AMP + L-Alanyl-tRNA(Ala) in the mitochondrion. Alanyl-tRNA synthetase (EC 6.1.1.7), no gene assigned.
- H2O + (Glc)2(GlcNAc)2(Man)9(Asn)1 -> D-Glucose + (Glc)1(GlcNAc)2(Man)9(Asn)1 in the endoplasmic reticulum. mannosyl-oligosaccharide glucosidase, endoplasmic reticulum (EC 3.2.1.84), encoded by PAS_chr2-1_0778.
- H2O + (Glc)1(GlcNAc)2(Man)9(Asn)1 -> D-Glucose + (GlcNAc)2(Man)9(Asn)1 in the endoplasmic reticulum. mannosyl-oligosaccharide glucosidase, endoplasmic reticulum (EC 3.2.1.84), encoded by PAS_chr2-1_0778.
- H2O + 3-Methylglutaconyl-CoA <-> Hydroxymethylglutaryl-CoA in the mitochondrion. methylglutaconyl-CoA hydratase (reversible), mitochondrial (EC 4.2.1.18), no gene assigned.
- H2O + 1-Phosphatidyl-1D-myo-inositol 3-phosphate -> Phosphate + phosphatidyl-1D-myo-inositol, yeast-specific in the cytoplasm. inositol-1,3-bisphosphate 3-phosphatase (EC 3.1.3.64), encoded by PAS_chr3_0354.
- ATP + 1D-myo-Inositol 1,4,5-trisphosphate -> H+ + ADP + 1D-myo-Inositol 1,4,5,6-tetrakisphosphate in the cytoplasm. ATP:1D-myo-inositol-1,4,5-trisphosphate 6-phosphotransferase (EC 2.7.1.151), encoded by PAS_chr1-4_0293.
- H2O + 1D-myo-Inositol 1,4,5-trisphosphate -> Phosphate + 1D-myo-Inositol 1,4-bisphosphate in the cytoplasm. inositol-1,4,5-trisphosphate 5-phosphatase (EC 3.1.3.56), encoded by PAS_chr2-1_0178 or PAS_chr2-1_0178 or PAS_chr2-1_0424 or PAS_chr3_0281.
- 2-Oxoglutarate + Oxygen + N6,N6,N6-Trimethyl-L-lysine -> H+ + CO2 + Succinate + 3-Hydroxy-N6,N6,N6-trimethyl-L-lysine in the cytoplasm. trimethyllysine dioxygenase (EC 1.14.11.8), no gene assigned.
- H+ + Sulfite + Mercaptopyruvate -> Pyruvate + Thiosulfate in the cytoplasm. 3-Mercaptopyruvate:cyanide sulfurtransferase (EC 2.8.1.2), encoded by PAS_chr2-1_0698.
- H+ + NADPH + Lanosterol <-> NADP + 24,25-Dihydrolanosterol in the cytoplasm. lanosterol delta24-reductase (EC 1.3.1.72), no gene assigned.
- H2O [cytoplasm] + ATP [cytoplasm] + Tetracosanoyl-CoA [cytoplasm] -> H+ [cytoplasm] + Phosphate [cytoplasm] + ADP [cytoplasm] + Tetracosanoyl-CoA [peroxisome]. peroxisomal transport of tetracosanoyl-CoA, encoded by PAS_chr3_0822 or PAS_chr2-2_0272.
- H2O [cytoplasm] + ATP [cytoplasm] + Hexacosanoyl-CoA [cytoplasm] -> H+ [cytoplasm] + Phosphate [cytoplasm] + ADP [cytoplasm] + Hexacosanoyl-CoA [peroxisome]. peroxisomal transport of hexacosanoyl-CoA, encoded by PAS_chr3_0822 or PAS_chr2-2_0272.
- H+ + NADPH + FMN -> NADP + Reduced FMN in the cytoplasm. NAD(P)H-flavin oxidoreductase (EC 1.5.1.29), encoded by PAS_chr3_0377 or PAS_chr1-4_0139.

Genes: PAS_chr2-1_0778, PAS_chr3_0354, PAS_chr1-4_0293, PAS_chr2-1_0178, PAS_chr2-1_0424, PAS_chr3_0281, PAS_chr2-1_0698, PAS_chr3_0822, PAS_chr2-2_0272, PAS_chr3_0377, PAS_chr1-4_0139

Subsystem: Vitamin and cofactor Biosynthesis